One subsystem of Path2Models BMID000000140713, a genome-scale metabolic model of Desulfovibrio desulfuricans (strain ATCC 27774 / DSM 6949): 6 reactions and 3 genes.
The model assigns no subsystems; reactions are grouped by the KEGG pathway of their KEGG reaction, so a group may be only a fragment of its pathway. Arrows are two-way because the pipeline did not curate directions.

reaction | equation | compartment | EC | gene rule | PMID
(5-Glutamyl)-peptide:amino-acid 5-glutamyltransferase | H2O + R-S-Glutathione <-> H(+) + R-S-Cysteinylglycine + L-glutamate | intracellular | 2.3.2.2 | Ddes_2027 | -
R04951 | H2O + R-S-Cysteinylglycine <-> S-alkyl-L-cysteine + glycine | intracellular | 3.4.11.1, 3.4.11.2, 3.4.11.23, 3.4.13.- | Ddes_2206 | -
L-cysteinylglycine dipeptidase | H2O + L-cysteinylglycine <-> glycine + L-cysteine zwitterion | intracellular | 3.4.11.1, 3.4.11.2, 3.4.11.23, 3.4.13.-, 3.4.13.18, 3.4.13.3 | Ddes_2206 | -
glutathione gamma-glutamylaminopeptidase | H2O + glutathione <-> L-cysteinylglycine + L-glutamate | intracellular | 2.3.2.2, 3.4.11.4, 3.4.19.13 | Ddes_2027 | -
glutathione:L-amino-acid 5-glutamyltransferase | H(+) + an L-amino acid + glutathione <-> 5-L-glutamyl amino acid + L-cysteinylglycine | intracellular | 2.3.2.2 | Ddes_2027 | -
Isocitrate:NADP+ oxidoreductase (decarboxylating) | CO(2) + 2-oxoglutarate + NADPH <-> NADP(+) + isocitrate(3-) | intracellular | 1.1.1.42 | Ddes_0101 | -

Subsystem: Glutathione metabolism